Reactions with no subsystem in an organism or community that the file does not name (part 1 of 6)
Subsystem of Generated from BioCyc Pathway/Genome Database (SystemsBioinformatics/pub-data), a genome-scale metabolic model of an organism or community that the file does not name. It holds 918 reactions and 364 genes.

1. 3.4.11.1-RXN, EC 3.4.11.9
   a peptide with an N-terminal X-L-proline + H2O → a proteinogenic amino acid + a peptide with an N-terminal L-proline + H+  (CCO-CYTOSOL)
   Genes: (BP3411) or (BP2421)
   Note: BIOCYC: 3.4.11.1-RXN

2. 3.4.11.5-RXN
   a peptide with an N-terminal L-proline + H2O → L-proline + a peptide + H+  (CCO-CYTOSOL)
   Genes: BP3691
   Note: BIOCYC: 3.4.11.5-RXN

3. RXN-18446, EC 6.2.1.1
   isovalerate + CoA + ATP → AMP + isovaleryl-CoA + diphosphate  (CCO-CYTOSOL)
   Genes: (BP1350) or (BP0661) or (BP0672) or (BP0778) or (BP2409)
   Note: BIOCYC: RXN-18446

4. RXN-18447, EC 6.2.1.1
   isobutanoate + CoA + ATP → isobutanoyl-CoA + AMP + diphosphate  (CCO-CYTOSOL)
   Genes: (BP1350) or (BP0661) or (BP0672) or (BP0778) or (BP2409)
   Note: BIOCYC: RXN-18447

5. FMNH2:NAD+ oxidoreductase, EC 1.5.1.42
   FMNH2 + NAD+ ⇌ FMN + NADH + 2 H+  (CCO-CYTOSOL)
   Genes: BP1680
   Note: BIOCYC: RXN-9510

6. FMNH2:NADP+ oxidoreductase, EC 1.5.1.38
   NADP+ + FMNH2 ⇌ NADPH + FMN + 2 H+  (CCO-CYTOSOL)
   Genes: BP1680
   Note: BIOCYC: RXN-12444

7. L-Threonine acetaldehyde-lyase, EC 4.1.2.5, 4.1.2.48
   L-threonine ⇌ acetaldehyde + glycine  (CCO-CYTOSOL)
   Genes: BP2407
   Note: BIOCYC: THREONINE-ALDOLASE-RXN

8. RXN66-1, EC 1.11.1.6
   ethanol + hydrogen peroxide ⇌ acetaldehyde + 2 H2O  (CCO-CYTOSOL)
   Genes: BP3852
   Note: BIOCYC: RXN66-1

9. rxn11730, EC 4.1.2.42
   D-allothreonine ⇌ acetaldehyde + glycine  (CCO-CYTOSOL)
   Genes: (BP0453) or (BP2952)
   Note: BIOCYC: RXN-9702

10. 4.1.2.42-RXN
   D-threonine ⇌ acetaldehyde + glycine  (CCO-CYTOSOL)
   Genes: BP0453
   Note: BIOCYC: 4.1.2.42-RXN

11. 2-Phosphonoacetaldehyde phosphonohydrolase, EC 3.11.1.1
   phosphonoacetaldehyde + H2O ⇌ acetaldehyde + phosphate + H+  (CCO-CYTOSOL)
   Genes: BP2275
   Note: BIOCYC: PHOSPHONOACETALDEHYDE-HYDROLASE-RXN

12. ORNITHINE--OXO-ACID-AMINOTRANSFERASE-RXN-L-ORNITHINE/GLYOX//GLY/L-GLUTAMATE_GAMMA-SEMIALDEHYDE.54., EC 2.6.1.13
   L-ornithine + glyoxylate ⇌ L-glutamate-5-semialdehyde + glycine  (CCO-CYTOSOL)
   Genes: BP0539
   Note: BIOCYC: ORNITHINE--OXO-ACID-AMINOTRANSFERASE-RXN

13. Glycocholate amidohydrolase, EC 3.5.1.24
   glycocholate + H2O ⇌ cholate + glycine  (CCO-CYTOSOL)
   Genes: BP0474
   Note: BIOCYC: CHOLOYLGLYCINE-HYDROLASE-RXN

14. RXN-17388, EC 3.5.1.24
   glycochenodeoxycholate + H2O ⇌ chenodeoxycholate + glycine  (CCO-CYTOSOL)
   Genes: BP0474
   Note: BIOCYC: RXN-17388

15. ORNITHINE--OXO-ACID-AMINOTRANSFERASE-RXN-L-ORNITHINE/CPD-824//ARG/L-GLUTAMATE_GAMMA-SEMIALDEHYDE.56., EC 2.6.1.13
   L-ornithine + 5-guanidino-2-oxopentanoate ⇌ L-glutamate-5-semialdehyde + L-arginine  (CCO-CYTOSOL)
   Genes: BP0539
   Note: BIOCYC: ORNITHINE--OXO-ACID-AMINOTRANSFERASE-RXN

16. ORNITHINE--OXO-ACID-AMINOTRANSFERASE-RXN-L-ORNITHINE/CPD-479//MET/L-GLUTAMATE_GAMMA-SEMIALDEHYDE.56., EC 2.6.1.13
   4-(methylsulfanyl)-2-oxobutanoate + L-ornithine ⇌ L-glutamate-5-semialdehyde + L-methionine  (CCO-CYTOSOL)
   Genes: BP0539
   Note: BIOCYC: ORNITHINE--OXO-ACID-AMINOTRANSFERASE-RXN

17. ORNITHINE--OXO-ACID-AMINOTRANSFERASE-RXN-L-ORNITHINE/PHENYL-PYRUVATE//PHE/L-GLUTAMATE_GAMMA-SEMIALDEHYDE.64., EC 2.6.1.13
   L-ornithine + keto-phenylpyruvate ⇌ L-glutamate-5-semialdehyde + L-phenylalanine  (CCO-CYTOSOL)
   Genes: BP0539
   Note: BIOCYC: ORNITHINE--OXO-ACID-AMINOTRANSFERASE-RXN

18. ORNITHINE--OXO-ACID-AMINOTRANSFERASE-RXN-L-ORNITHINE/P-HYDROXY-PHENYLPYRUVATE//TYR/L-GLUTAMATE_GAMMA-SEMIALDEHYDE.73., EC 2.6.1.13
   L-ornithine + 4-hydroxyphenylpyruvate ⇌ L-glutamate-5-semialdehyde + L-tyrosine  (CCO-CYTOSOL)
   Genes: BP0539
   Note: BIOCYC: ORNITHINE--OXO-ACID-AMINOTRANSFERASE-RXN

19. ORNITHINE--OXO-ACID-AMINOTRANSFERASE-RXN-L-ORNITHINE/PYRUVATE//L-ALPHA-ALANINE/L-GLUTAMATE_GAMMA-SEMIALDEHYDE.69., EC 2.6.1.13
   L-ornithine + pyruvate ⇌ L-glutamate-5-semialdehyde + L-alanine  (CCO-CYTOSOL)
   Genes: BP0539
   Note: BIOCYC: ORNITHINE--OXO-ACID-AMINOTRANSFERASE-RXN

20. RXN-11484, EC 2.3.1.47
   a pimeloyl-[acp] + L-alanine + H+ ⇌ 8-amino-7-oxononanoate + CO2 + a soluble [acyl-carrier protein]  (CCO-CYTOSOL)
   Genes: BP2164
   Note: BIOCYC: RXN-11484

21. glycerol-3-phosphate acyltransferase (C18:0), EC 2.3.1.15
   a stearoyl-[acp] + sn-glycerol 3-phosphate ⇌ 1-stearoyl-sn-glycerol 3-phosphate + a soluble [acyl-carrier protein]  (CCO-CYTOSOL)
   Genes: BP1718
   Note: BIOCYC: RXN-16024

22. RXN3O-5304, EC 2.3.1.86, 2.3.1.-
   a stearoyl-[acp] + CoA ⇌ stearoyl-CoA + a soluble [acyl-carrier protein]  (CCO-CYTOSOL)
   Genes: (BP0624) or (BP3246)
   Note: BIOCYC: RXN3O-5304

23. Hexadecanoyl-[acyl-carrier-protein]:malonyl-[acyl-carrier-protein]  C-acyltransferase, EC 2.3.1.41, 2.3.1.86, 2.3.1.179
   a palmitoyl-[acp] + a malonyl-[acp] + H+ ⇌ a 3-oxooctadecanoyl-[acp] + CO2 + a soluble [acyl-carrier protein]  (CCO-CYTOSOL)
   Genes: (BP0624) or (BP2439) or (BP2443) or (BP3246)
   Note: BIOCYC: RXN3O-1803

24. dodecanoyl-[acyl-carrier-protein]:malonyl-[acyl-carrier-protein], EC 2.3.1.41, 2.3.1.85, 2.3.1.86, 2.3.1.179
   a dodecanoyl-[acp] + a malonyl-[acp] + H+ ⇌ a 3-oxotetradecanoyl-[acp] + CO2 + a soluble [acyl-carrier protein]  (CCO-CYTOSOL)
   Genes: (BP0624) or (BP2439) or (BP2443) or (BP3246)
   Note: BIOCYC: RXN-9535

25. RXN-11479, EC 2.3.1.41, 2.3.1.179
   a glutaryl-[acp] methyl ester + a malonyl-[acp] + H+ ⇌ a 3-oxopimeloyl-[acp] methyl ester + CO2 + a soluble [acyl-carrier protein]  (CCO-CYTOSOL)
   Genes: (BP2439) or (BP2443)
   Note: BIOCYC: RXN-11479

26. RXN-16621, EC 2.3.1.41, 2.3.1.179
   a (5Z)-tetradec-5-enoyl-[acp] + a malonyl-[acp] + H+ ⇌ a (7Z)-3-oxo-hexadec-7-enoyl-[acp] + CO2 + a soluble [acyl-carrier protein]  (CCO-CYTOSOL)
   Genes: (BP2439) or (BP2443)
   Note: BIOCYC: RXN-16621

27. butyryl-[acyl-carrier protein]:malonyl-[acyl-carrier-protein], EC 2.3.1.41, 2.3.1.179
   a malonyl-[acp] + a butanoyl-[acp] + H+ ⇌ a 3-oxohexanoyl-[acp] + CO2 + a soluble [acyl-carrier protein]  (CCO-CYTOSOL)
   Genes: (BP2439) or (BP2443)
   Note: BIOCYC: RXN-9516

28. Decanoyl-[acyl-carrier protein]:malonyl-[acyl-carrier-protein], EC 2.3.1.41, 2.3.1.179
   a decanoyl-[acp] + a malonyl-[acp] + H+ ⇌ a 3-oxododecanoyl-[acp] + CO2 + a soluble [acyl-carrier protein]  (CCO-CYTOSOL)
   Genes: (BP2439) or (BP2443)
   Note: BIOCYC: RXN-9531

29. Octanoyl-[acyl-carrier protein]:malonyl-[acyl-carrier-protein], EC 2.3.1.41, 2.3.1.179
   a malonyl-[acp] + an octanoyl-[acp] + H+ ⇌ a 3-oxodecanoyl-[acp] + CO2 + a soluble [acyl-carrier protein]  (CCO-CYTOSOL)
   Genes: (BP2439) or (BP2443)
   Note: BIOCYC: RXN-9527

30. hexanoyl-[acyl-carrier protein]:malonyl-[acyl-carrier-protein], EC 2.3.1.41, 2.3.1.179
   a hexanoyl-[acp] + a malonyl-[acp] + H+ ⇌ a 3-oxooctanoyl-[acp] + CO2 + a soluble [acyl-carrier protein]  (CCO-CYTOSOL)
   Genes: (BP2439) or (BP2443)
   Note: BIOCYC: RXN-9523

31. RXN-16615, EC 2.3.1.41, 2.3.1.179
   a (3Z)-dodec-3-enoyl-[acp] + a malonyl-[acp] + H+ ⇌ a (5Z)-3-oxo-tetradec-5-enoyl-[acp] + CO2 + a soluble [acyl-carrier protein]  (CCO-CYTOSOL)
   Genes: (BP2439) or (BP2443)
   Note: BIOCYC: RXN-16615

32. RXN0-2141, EC 2.3.1.41, 2.3.1.179
   a (3Z)-dec-3-enoyl-[acp] + a malonyl-[acp] + H+ ⇌ a (5Z)-3-oxododec-5-enoyl-[acp] + CO2 + a soluble [acyl-carrier protein]  (CCO-CYTOSOL)
   Genes: (BP2439) or (BP2443)
   Note: BIOCYC: RXN0-2141

33. 3-oxo-glutaryl-[acp] methyl ester synthase, EC 2.3.1.41, 2.3.1.179
   a malonyl-[acp] methyl ester + a malonyl-[acp] + H+ ⇌ a 3-oxoglutaryl-[acp] methyl ester + CO2 + a soluble [acyl-carrier protein]  (CCO-CYTOSOL)
   Genes: (BP2439) or (BP2443)
   Note: BIOCYC: RXN-11474

34. 3-oxo-palmitoyl-[acyl-carrier protein] synthase, EC 2.3.1.41, 2.3.1.179
   a malonyl-[acp] + H+ + a myristoyl-[acp] ⇌ a 3-oxohexadecanoyl-[acp] + CO2 + a soluble [acyl-carrier protein]  (CCO-CYTOSOL)
   Genes: (BP2439) or (BP2443)
   Note: BIOCYC: RXN-9539

35. 3-oxo-palmitoyl-[acyl-carrier protein] synthase, EC 2.3.1.41, 2.3.1.85, 2.3.1.86
   malonyl-CoA + H+ + a myristoyl-[acp] ⇌ a 3-oxohexadecanoyl-[acp] + CO2 + CoA  (CCO-CYTOSOL)
   Genes: (BP0624) or (BP2439) or (BP2443) or (BP3246)
   Note: BIOCYC: RXN-9654

36. 3-oxo-palmitoyl-[acyl-carrier protein] reductase, EC 1.1.1.100, 2.3.1.85, 2.3.1.86
   a 3-oxohexadecanoyl-[acp] + NADPH + H+ → a (3R)-3-hydroxyhexadecanoyl-[acp] + NADP+  (CCO-CYTOSOL)
   Genes: (BP3246) or (BP2554) or (BP2441) or (BP1785) or (BP1672) or (BP1150) or (BP1128) or (BP0624) or (BP0466) or (BP0859) or (BP2094)
   Note: BIOCYC: RXN-9540

37. 4.2.1.61-RXN, EC 2.3.1.85, 2.3.1.86, 4.2.1.59
   a (3R)-3-hydroxyhexadecanoyl-[acp] ⇌ a (2E)-hexadec-2-enoyl-[acp] + H2O  (CCO-CYTOSOL)
   Genes: (BP3246) or (BP0624)
   Note: BIOCYC: 4.2.1.61-RXN

38. enoyl-[acyl-carrier-protein] reductase (NADPH) (n-C16:0), EC 1.3.1.10, 1.3.1.39, 2.3.1.85, 2.3.1.86
   a palmitoyl-[acp] + NADP+ ⇌ a (2E)-hexadec-2-enoyl-[acp] + NADPH + H+  (CCO-CYTOSOL)
   Genes: (BP3246) or (BP3215) or (BP1002) or (BP0624)
   Note: BIOCYC: RXN-9542

39. 3-oxo-glutaryl-[acp] methyl ester reductase, EC 1.1.1.100
   a 3-oxoglutaryl-[acp] methyl ester + NADPH + H+ → a (3R)-3-hydroxyglutaryl-[acp] methyl ester + NADP+  (CCO-CYTOSOL)
   Genes: (BP3246) or (BP2554) or (BP2441) or (BP1785) or (BP1672) or (BP1150) or (BP1128) or (BP0624) or (BP0466) or (BP0859) or (BP2094)
   Note: BIOCYC: RXN-11476

40. RXN0-2142, EC 1.1.1.100
   a (5Z)-3-oxododec-5-enoyl-[acp] + NADPH + H+ → a (3R,5Z)-3-hydroxydodec-5-enoyl-[acp] + NADP+  (CCO-CYTOSOL)
   Genes: (BP2094) or (BP0466) or (BP1128) or (BP1150) or (BP1672) or (BP1785) or (BP2441) or (BP2554)
   Note: BIOCYC: RXN0-2142

41. RXN-16616, EC 1.1.1.100
   a (3R,5Z)-3-hydroxy-tetradec-5-enoyl-[acp] + NADP+ ⇌ a (5Z)-3-oxo-tetradec-5-enoyl-[acp] + NADPH + H+  (CCO-CYTOSOL)
   Genes: (BP2094) or (BP0466) or (BP1128) or (BP1150) or (BP1672) or (BP1785) or (BP2441) or (BP2554)
   Note: BIOCYC: RXN-16616

42. 3-oxo-octanoyl-[acyl-carrier protein] synthase, EC 2.3.1.41, 2.3.1.85, 2.3.1.86
   a hexanoyl-[acp] + malonyl-CoA + H+ ⇌ a 3-oxooctanoyl-[acp] + CO2 + CoA  (CCO-CYTOSOL)
   Genes: (BP0624) or (BP2439) or (BP2443) or (BP3246)
   Note: BIOCYC: RXN-9650

43. 3-oxo-octanoyl-[acyl-carrier protein] reductase, EC 1.1.1.100, 2.3.1.85, 2.3.1.86
   a 3-oxooctanoyl-[acp] + NADPH + H+ → a (3R)-3-hydroxyoctanoyl-[acp] + NADP+  (CCO-CYTOSOL)
   Genes: (BP3246) or (BP2554) or (BP2441) or (BP1785) or (BP1672) or (BP1150) or (BP1128) or (BP0624) or (BP0466) or (BP0859) or (BP2094)
   Note: BIOCYC: RXN-9524

44. 4.2.1.59-RXN, EC 2.3.1.85, 2.3.1.86
   a (3R)-3-hydroxyoctanoyl-[acp] ⇌ a (2E)-oct-2-enoyl-[acp] + H2O  (CCO-CYTOSOL)
   Genes: (BP3246) or (BP0624)
   Note: BIOCYC: 4.2.1.59-RXN

45. Octanoyl-[acyl-carrier protein]:malonyl-CoA, EC 1.3.1.10, 1.3.1.39, 2.3.1.85, 2.3.1.86
   an octanoyl-[acp] + NADP+ ⇌ a (2E)-oct-2-enoyl-[acp] + NADPH + H+  (CCO-CYTOSOL)
   Genes: (BP3246) or (BP3215) or (BP1002) or (BP0624)
   Note: BIOCYC: RXN-9526

46. 3-oxo-decanoyl-[acyl-carrier protein] synthase, EC 2.3.1.41, 2.3.1.85, 2.3.1.86
   an octanoyl-[acp] + malonyl-CoA + H+ ⇌ a 3-oxodecanoyl-[acp] + CO2 + CoA  (CCO-CYTOSOL)
   Genes: (BP0624) or (BP2439) or (BP2443) or (BP3246)
   Note: BIOCYC: RXN-9651

47. (3R)-3-Hydroxydecanoyl-[acyl-carrier-protein]:NADP+ oxidoreductase, EC 1.1.1.100, 2.3.1.85, 2.3.1.86
   a 3-oxodecanoyl-[acp] + NADPH + H+ → a (3R)-3-hydroxydecanoyl-[acp] + NADP+  (CCO-CYTOSOL)
   Genes: (BP3246) or (BP2554) or (BP2441) or (BP1785) or (BP1672) or (BP1150) or (BP1128) or (BP0624) or (BP0466) or (BP0859) or (BP2094)
   Note: BIOCYC: RXN-9528

48. (3R)-3-hydroxydecanoyl-[acyl-carrier protein] hydro-lyase, EC 2.3.1.85, 2.3.1.86, 4.2.1.59
   a (3R)-3-hydroxydecanoyl-[acp] ⇌ a (2E)-dec-2-enoyl-[acp] + H2O  (CCO-CYTOSOL)
   Genes: (BP3246) or (BP0624)
   Note: BIOCYC: RXN-9655

49. trans-delta2-decenoyl-[acp]reductase, EC 1.3.1.10, 1.3.1.39, 2.3.1.85, 2.3.1.86
   a decanoyl-[acp] + NADP+ ⇌ a (2E)-dec-2-enoyl-[acp] + NADPH + H+  (CCO-CYTOSOL)
   Genes: (BP3246) or (BP3215) or (BP1002) or (BP0624)
   Note: BIOCYC: RXN-9530

50. 3-oxo-dodecanoyl-[acyl-carrier protein] synthase, EC 2.3.1.41, 2.3.1.85, 2.3.1.86
   a decanoyl-[acp] + malonyl-CoA + H+ ⇌ a 3-oxododecanoyl-[acp] + CO2 + CoA  (CCO-CYTOSOL)
   Genes: (BP0624) or (BP2439) or (BP2443) or (BP3246)
   Note: BIOCYC: RXN-9652

51. (3R)-3-Hydroxydodecanoyl-[acyl-carrier-protein]:NADP+ oxidoreductase, EC 1.1.1.100, 2.3.1.85, 2.3.1.86
   a 3-oxododecanoyl-[acp] + NADPH + H+ → a (3R)-3-hydroxydodecanoyl-[acp] + NADP+  (CCO-CYTOSOL)
   Genes: (BP3246) or (BP2554) or (BP2441) or (BP1785) or (BP1672) or (BP1150) or (BP1128) or (BP0624) or (BP0466) or (BP0859) or (BP2094)
   Note: BIOCYC: RXN-9532

52. (3R)-3-Hydroxybutanoyl-[acyl-carrier-protein] hydro-lyase, EC 2.3.1.85, 2.3.1.86, 4.2.1.59
   a (3R)-3-hydroxydodecanoyl-[acp] ⇌ a (2E)-dodec-2-enoyl-[acp] + H2O  (CCO-CYTOSOL)
   Genes: (BP3246) or (BP0624)
   Note: BIOCYC: RXN-9533

53. Dodecanoyl-[acyl-carrier protein]: malonyl-CoA, EC 1.3.1.10, 1.3.1.39, 2.3.1.85, 2.3.1.86
   a dodecanoyl-[acp] + NADP+ ⇌ a (2E)-dodec-2-enoyl-[acp] + NADPH + H+  (CCO-CYTOSOL)
   Genes: (BP3246) or (BP3215) or (BP1002) or (BP0624)
   Note: BIOCYC: RXN-9534

54. 3-oxo-hexanoyl-[acyl-carrier protein] synthase, EC 2.3.1.41, 2.3.1.85, 2.3.1.86
   a butanoyl-[acp] + malonyl-CoA + H+ ⇌ a 3-oxohexanoyl-[acp] + CO2 + CoA  (CCO-CYTOSOL)
   Genes: (BP0624) or (BP2439) or (BP2443) or (BP3246)
   Note: BIOCYC: RXN-9648

55. (3R)-3-Hydroxyhexanoyl-[acyl-carrier-protein]:NADP+ oxidoreductase, EC 1.1.1.100, 2.3.1.85, 2.3.1.86
   a 3-oxohexanoyl-[acp] + NADPH + H+ → a (3R)-3-hydroxyhexanoyl-[acp] + NADP+  (CCO-CYTOSOL)
   Genes: (BP3246) or (BP2554) or (BP2441) or (BP1785) or (BP1672) or (BP1150) or (BP1128) or (BP0624) or (BP0466) or (BP0859) or (BP2094)
   Note: BIOCYC: RXN-9518

56. (3R)-3-Hydroxybutanoyl-[acyl-carrier-protein] hydro-lyase, EC 2.3.1.85, 2.3.1.86, 4.2.1.59
   a (3R)-3-hydroxyhexanoyl-[acp] ⇌ a (2E)-hex-2-enoyl-[acp] + H2O  (CCO-CYTOSOL)
   Genes: (BP3246) or (BP0624)
   Note: BIOCYC: RXN-9520

57. Hexanoyl-[acyl-carrier protein]:oxoacyl- and enoyl-reducing and, EC 1.3.1.10, 1.3.1.39, 2.3.1.85, 2.3.1.86
   a hexanoyl-[acp] + NADP+ ⇌ a (2E)-hex-2-enoyl-[acp] + NADPH + H+  (CCO-CYTOSOL)
   Genes: (BP3246) or (BP3215) or (BP1002) or (BP0624)
   Note: BIOCYC: RXN-9521

58. RXN-16622, EC 1.1.1.100
   a (7Z)-3-oxo-hexadec-7-enoyl-[acp] + NADPH + H+ → a (3R,7Z)-3-hydroxy-hexadec-7-enoyl-[acp] + NADP+  (CCO-CYTOSOL)
   Genes: (BP2094) or (BP0466) or (BP1128) or (BP1150) or (BP1672) or (BP1785) or (BP2441) or (BP2554)
   Note: BIOCYC: RXN-16622

59. 3-oxo-pimeloyl-[acp] methyl ester reductase, EC 1.1.1.100
   a 3-oxopimeloyl-[acp] methyl ester + NADPH + H+ → a (3R)-3-hydroxypimeloyl-[acp] methyl ester + NADP+  (CCO-CYTOSOL)
   Genes: (BP3246) or (BP2554) or (BP2441) or (BP1785) or (BP1672) or (BP1150) or (BP1128) or (BP0624) or (BP0466) or (BP0859) or (BP2094)
   Note: BIOCYC: RXN-11480

60. 3-oxo-meristoyl-[acyl-carrier protein] synthase, EC 2.3.1.41, 2.3.1.85, 2.3.1.86
   a dodecanoyl-[acp] + malonyl-CoA + H+ ⇌ a 3-oxotetradecanoyl-[acp] + CO2 + CoA  (CCO-CYTOSOL)
   Genes: (BP0624) or (BP2439) or (BP2443) or (BP3246)
   Note: BIOCYC: RXN-9653

61. (3R)-3-Hydroxytetradecanoyl-[acyl-carrier-protein]:NADP+, EC 1.1.1.100, 2.3.1.85, 2.3.1.86
   a 3-oxotetradecanoyl-[acp] + NADPH + H+ → a (3R)-3-hydroxytetradecanoyl-[acp] + NADP+  (CCO-CYTOSOL)
   Genes: (BP3246) or (BP2554) or (BP2441) or (BP1785) or (BP1672) or (BP1150) or (BP1128) or (BP0624) or (BP0466) or (BP0859) or (BP2094)
   Note: BIOCYC: RXN-9536

62. (3R)-3-Hydroxypalmitoyl-[acyl-carrier-protein] hydro-lyase, EC 2.3.1.85, 2.3.1.86, 4.2.1.59
   a (3R)-3-hydroxytetradecanoyl-[acp] ⇌ a (2E)-tetradec-2-enoyl-[acp] + H2O  (CCO-CYTOSOL)
   Genes: (BP3246) or (BP0624)
   Note: BIOCYC: RXN-9537

63. enoyl-[acyl-carrier-protein] reductase (NADPH) (n-C14:0), EC 1.3.1.10, 1.3.1.39, 2.3.1.85, 2.3.1.86
   NADP+ + a myristoyl-[acp] ⇌ a (2E)-tetradec-2-enoyl-[acp] + NADPH + H+  (CCO-CYTOSOL)
   Genes: (BP3246) or (BP3215) or (BP1002) or (BP0624)
   Note: BIOCYC: RXN-9538

64. fatty-acid-CoA thioesterase (octadecanoate), EC 3.1.2.2
   stearoyl-CoA + H2O → stearate + CoA + H+  (CCO-CYTOSOL)
   Genes: (BP2807) or (BP1733)
   Note: BIOCYC: RXN-9624

65. Aminotransferase, EC 2.6.1.57
   L-tyrosine + keto-phenylpyruvate ⇌ 4-hydroxyphenylpyruvate + L-phenylalanine  (CCO-CYTOSOL)
   Genes: (BP1795) or (BP2858)
   Note: BIOCYC: RXN-15200

66. L-Phenylalanine:2-oxoglutarate aminotransferase, EC 2.6.1.1
   L-phenylalanine + 2-oxoglutarate ⇌ keto-phenylpyruvate + L-glutamate  (CCO-CYTOSOL)
   Genes: (BP1185) or (BP2858) or (BP1795)
   Note: BIOCYC: RXN-10814

67. 3-Aminopropanoate:2-oxoglutarate aminotransferase, EC 2.6.1.19
   beta-alanine + 2-oxoglutarate ⇌ 3-oxopropanoate + L-glutamate  (CCO-CYTOSOL)
   Genes: BP1977
   Note: BIOCYC: RXN-2901

68. RXN-15007, EC 2.6.1.11
   a [2-aminoadipate carrier protein]-L-ornithine + 2-oxoglutarate ⇌ a [2-aminoadipate carrier protein]-L-glutamate 5-semialdehyde + L-glutamate  (CCO-CYTOSOL)
   Genes: (BP0451) or (BP3539)
   Note: BIOCYC: RXN-15007

69. L-Cysteate:2-oxoglutarate aminotransferase, EC 2.6.1.1
   L-cysteate + 2-oxoglutarate ⇌ 3-sulfopyruvate + L-glutamate  (CCO-CYTOSOL)
   Genes: BP1185
   Note: BIOCYC: RXN-11737

70. L-Aspartate:2-oxoglutarate aminotransferase, EC 2.6.1.1
   L-aspartate + 2-oxoglutarate ⇌ oxaloacetate + L-glutamate  (CCO-CYTOSOL)
   Genes: BP1185
   Note: BIOCYC: RXN-13697

71. L-Tryptophan:2-oxoglutarate aminotransferase, EC 2.6.1.27
   L-tryptophan + 2-oxoglutarate ⇌ (indol-3-yl)pyruvate + L-glutamate  (CCO-CYTOSOL)
   Genes: (BP1795) or (BP2858)
   Note: BIOCYC: TRYPTOPHAN-AMINOTRANSFERASE-RXN

72. 2-keto-4-methylthiobutyrate transamination, EC 2.6.1.57
   L-methionine + 2-oxoglutarate ⇌ 4-(methylsulfanyl)-2-oxobutanoate + L-glutamate  (CCO-CYTOSOL)
   Genes: (BP1795) or (BP2858)
   Note: BIOCYC: RXN-14147

73. 2.6.1.57-RXN-PHE/2-KETOGLUTARATE//PHENYL-PYRUVATE/GLT.41.
   L-phenylalanine + 2-oxoglutarate ⇌ keto-phenylpyruvate + L-glutamate  (CCO-CYTOSOL)
   Genes: (BP1795) or (BP2858)
   Note: BIOCYC: 2.6.1.57-RXN

74. Phenylpyruvate keto-enol-isomerase, EC 5.3.2.1
   keto-phenylpyruvate ⇌ enol-phenylpyruvate  (CCO-CYTOSOL)
   Note: BIOCYC: PHENYLPYRUVATE-TAUTOMERASE-RXN

75. 1.4.1.21-RXN-L-ASPARTATE/NAD/WATER//OXALACETIC_ACID/AMMONIUM/NADH/PROTON.60.
   L-aspartate + NAD+ + H2O ⇌ oxaloacetate + ammonium + NADH + H+  (CCO-CYTOSOL)
   Genes: (BP0567) or (BP1922)
   Note: BIOCYC: 1.4.1.21-RXN

76. 1.4.1.21-RXN-L-ASPARTATE/NADP/WATER//OXALACETIC_ACID/AMMONIUM/NADPH/PROTON.62.
   L-aspartate + NADP+ + H2O ⇌ oxaloacetate + ammonium + NADPH + H+  (CCO-CYTOSOL)
   Genes: (BP0567) or (BP1922)
   Note: BIOCYC: 1.4.1.21-RXN

77. Citrate oxaloacetate-lyase ((pro-3S)-CH2COO- -->acetate), EC 4.1.3.6
   citrate ⇌ oxaloacetate + acetate  (CCO-CYTOSOL)
   Genes: (BP1861) or (BP1348)
   Note: BIOCYC: CITLY-RXN

78. N-acetyl-L-citrulline amidohydrolase, EC 3.5.1.16
   N-acetyl-L-citrulline + H2O ⇌ L-citrulline + acetate  (CCO-CYTOSOL)
   Genes: (BP0655) or (BP3588)
   Note: BIOCYC: RXN-7933

79. O3-Acetyl-L-serine acetate-lyase (adding hydrogen sulfide), EC 2.5.1.47
   hydrogen selenide + O-acetyl-L-serine ⇌ L-selenocysteine + acetate + H+  (CCO-CYTOSOL)
   Genes: BP0958
   Note: BIOCYC: RXN-12726

80. N-Acetylputrescine acetylhydrolase, EC 3.5.1.62
   N-acetylputrescine + H2O ⇌ putrescine + acetate  (CCO-CYTOSOL)
   Genes: BP2300
   Note: BIOCYC: ACETYLPUTRESCINE-DEACETYLASE-RXN

81. Carbamoyl-phosphate:L-ornithine carbamoyltransferase, EC 2.1.3.3
   L-ornithine + carbamoyl phosphate ⇌ L-citrulline + phosphate + H+  (CCO-CYTOSOL)
   Genes: BP3538
   Note: BIOCYC: RXN-13482

82. Oxaloacetate carboxy-lyase, EC 1.1.1.40, 4.1.1.3, 1.1.1.38
   oxaloacetate + H+ → CO2 + pyruvate  (CCO-CYTOSOL)
   Genes: (BP1120) or (BP3456)
   Note: BIOCYC: OXALODECARB-RXN

83. L-LACTATE-DEHYDROGENASE-CYTOCHROME-RXN-L-LACTATE/Cytochromes-CL-Ox//PYRUVATE/Cytochromes-CL-Red/PROTON.64., EC 1.1.2.3
   2 an oxidized cytochrome cL + (S)-lactate ⇌ 2 a reduced cytochrome cL + pyruvate + 2 H+  (CCO-CYTOSOL)
   Genes: (BP0484) or (BP1293)
   Note: BIOCYC: L-LACTATE-DEHYDROGENASE-CYTOCHROME-RXN

84. L-LACTATE-DEHYDROGENASE-CYTOCHROME-RXN-L-LACTATE/Oxidized-NapC-proteins//PYRUVATE/Reduced-NapC-proteins/PROTON.72., EC 1.1.2.3
   2 an oxidized [NapC protein] + (S)-lactate ⇌ 2 a reduced [NapC protein] + pyruvate + 2 H+  (CCO-CYTOSOL)
   Genes: (BP0484) or (BP1293)
   Note: BIOCYC: L-LACTATE-DEHYDROGENASE-CYTOCHROME-RXN

85. L-LACTATE-DEHYDROGENASE-CYTOCHROME-RXN-L-LACTATE/Cytochromes-c3-Oxidized//PYRUVATE/Cytochromes-c3-Reduced/PROTON.74., EC 1.1.2.3
   2 an oxidized cytochrome c3 + (S)-lactate ⇌ 2 a reduced cytochrome c3 + pyruvate + 2 H+  (CCO-CYTOSOL)
   Genes: (BP0484) or (BP1293)
   Note: BIOCYC: L-LACTATE-DEHYDROGENASE-CYTOCHROME-RXN

86. L-LACTATE-DEHYDROGENASE-CYTOCHROME-RXN-L-LACTATE/Oxidized-cytochromes-C4//PYRUVATE/Reduced-cytochromes-C4/PROTON.74., EC 1.1.2.3
   2 an oxidized cytochrome c4 + (S)-lactate ⇌ 2 a reduced cytochrome c4 + pyruvate + 2 H+  (CCO-CYTOSOL)
   Genes: (BP0484) or (BP1293)
   Note: BIOCYC: L-LACTATE-DEHYDROGENASE-CYTOCHROME-RXN

87. L-LACTATE-DEHYDROGENASE-CYTOCHROME-RXN-L-LACTATE/Oxidized-CycA1-cytochromes//PYRUVATE/Reduced-CycA1-cytochromes/PROTON.80., EC 1.1.2.3
   2 an oxidized CycA1 cytochrome + (S)-lactate ⇌ 2 a reduced CycA1 cytochrome + pyruvate + 2 H+  (CCO-CYTOSOL)
   Genes: (BP0484) or (BP1293)
   Note: BIOCYC: L-LACTATE-DEHYDROGENASE-CYTOCHROME-RXN

88. L-LACTATE-DEHYDROGENASE-CYTOCHROME-RXN-L-LACTATE/Oxidized-cytochromes-c2//PYRUVATE/Reduced-cytochromes-c2/PROTON.74., EC 1.1.2.3
   2 an oxidized cytochrome c2 + (S)-lactate ⇌ 2 a reduced cytochrome c2 + pyruvate + 2 H+  (CCO-CYTOSOL)
   Genes: (BP0484) or (BP1293)
   Note: BIOCYC: L-LACTATE-DEHYDROGENASE-CYTOCHROME-RXN

89. L-LACTATE-DEHYDROGENASE-CYTOCHROME-RXN-L-LACTATE/Cytochromes-C554-Ox//PYRUVATE/Cytochromes-C554-Red/PROTON.68., EC 1.1.2.3
   2 an oxidized cytochrome c554 + (S)-lactate ⇌ 2 a reduced cytochrome c554 + pyruvate + 2 H+  (CCO-CYTOSOL)
   Genes: (BP0484) or (BP1293)
   Note: BIOCYC: L-LACTATE-DEHYDROGENASE-CYTOCHROME-RXN

90. L-LACTATE-DEHYDROGENASE-CYTOCHROME-RXN-L-LACTATE/Oxidized-cytochromes-c553//PYRUVATE/Reduced-cytochromes-c553/PROTON.78., EC 1.1.2.3
   2 an oxidized cytochrome c-553 + (S)-lactate ⇌ 2 a reduced cytochrome c-553 + pyruvate + 2 H+  (CCO-CYTOSOL)
   Genes: (BP0484) or (BP1293)
   Note: BIOCYC: L-LACTATE-DEHYDROGENASE-CYTOCHROME-RXN

91. L-LACTATE-DEHYDROGENASE-CYTOCHROME-RXN-L-LACTATE/Cytochromes-C552-Ox//PYRUVATE/Cytochromes-C552-Red/PROTON.68., EC 1.1.2.3
   2 an oxidized cytochrome c552 + (S)-lactate ⇌ 2 a reduced cytochrome c552 + pyruvate + 2 H+  (CCO-CYTOSOL)
   Genes: (BP0484) or (BP1293)
   Note: BIOCYC: L-LACTATE-DEHYDROGENASE-CYTOCHROME-RXN

92. L-LACTATE-DEHYDROGENASE-CYTOCHROME-RXN-L-LACTATE/an-oxidized-NrfB-protein//PYRUVATE/a-reduced-NrfB-protein/PROTON.75., EC 1.1.2.3
   2 an oxidized [NrfB protein] + (S)-lactate ⇌ 2 a reduced [NrfB protein] + pyruvate + 2 H+  (CCO-CYTOSOL)
   Genes: (BP0484) or (BP1293)
   Note: BIOCYC: L-LACTATE-DEHYDROGENASE-CYTOCHROME-RXN

93. (S)-lactate:ferricytochrome-c 2-oxidoreductase, EC 1.1.2.3
   2 an oxidized c-type cytochrome + (S)-lactate ⇌ 2 a reduced c-type cytochrome + pyruvate + 2 H+  (CCO-CYTOSOL)
   Genes: (BP0484) or (BP1293)
   Note: BIOCYC: L-LACTATE-DEHYDROGENASE-CYTOCHROME-RXN

94. Selenocystathionine L-homocysteine-lyase (deaminating), EC 4.4.1.13
   L-selenocystathionine + H2O ⇌ seleno-L-homocysteine + pyruvate + ammonium  (CCO-CYTOSOL)
   Genes: (BP0112) or (BP0815)
   Note: BIOCYC: RXN-12729

95. RXN-12730, EC 2.1.1.14
   5-methyltetrahydropteroyl tri-L-glutamate + seleno-L-homocysteine ⇌ L-selenomethionine + tetrahydropteroyl tri-L-glutamate  (CCO-CYTOSOL)
   Genes: BP2543
   Note: BIOCYC: RXN-12730

96. RXN-15006, EC 1.2.1.38
   a [2-aminoadipate carrier protein]-L-glutamate 5-semialdehyde + NADP+ + phosphate ⇌ a [2-aminoadipate carrier protein]-L-glutamate 5-phosphate + NADPH + H+  (CCO-CYTOSOL)
   Genes: BP2960
   Note: BIOCYC: RXN-15006

97. RXN-15005, EC 2.7.2.8
   a [2-aminoadipate carrier protein]-L-glutamate + ATP ⇌ a [2-aminoadipate carrier protein]-L-glutamate 5-phosphate + ADP  (CCO-CYTOSOL)
   Genes: BP0383
   Note: BIOCYC: RXN-15005

98. RXN0-6948, EC 2.3.1.1
   L-methionine + acetyl-CoA → N-acetyl-L-methionine + CoA + H+  (CCO-CYTOSOL)
   Genes: (BP2335) or (BP3807)
   Note: BIOCYC: RXN0-6948

99. RXN-14957, EC 2.8.1.8
   a [pyruvate dehydrogenase E2 protein] N6-octanoyl-L-lysine + 2 a reduced [2Fe-2S] ferredoxin + 2 a sulfurated + 2 S-adenosyl-L-methionine ⇌ 2 an oxidized [2Fe-2S] ferredoxin + 2 an unsulfurated + a [pyruvate dehydrogenase E2 protein] N6-lipoyl-L-lysine + 2 5'-deoxyadenosine + 2 L-methionine  (CCO-CYTOSOL)
   Genes: BP0106
   Note: BIOCYC: RXN-14957

100. RXN-14950, EC 2.8.1.8
   2 a reduced [2Fe-2S] ferredoxin + 2 a sulfurated + 2 S-adenosyl-L-methionine + a [glycine-cleavage complex H protein] N6-octanoyl-L-lysine ⇌ 2 an oxidized [2Fe-2S] ferredoxin + 2 an unsulfurated + 2 5'-deoxyadenosine + 2 L-methionine + a [glycine-cleavage complex H protein] N6-lipoyl-L-lysine  (CCO-CYTOSOL)
   Genes: BP0106
   Note: BIOCYC: RXN-14950

101. RXN-14959, EC 2.8.1.8
   a [2-oxoglutarate-dehydrogenase E2 protein] N6-octanoyl-L-lysine + 2 a reduced [2Fe-2S] ferredoxin + 2 a sulfurated + 2 S-adenosyl-L-methionine ⇌ 2 an oxidized [2Fe-2S] ferredoxin + 2 an unsulfurated + a [2-oxoglutarate dehydrogenase E2 protein] N6-lipoyl-L-lysine + 2 5'-deoxyadenosine + 2 L-methionine  (CCO-CYTOSOL)
   Genes: BP0106
   Note: BIOCYC: RXN-14959

102. RXN-12587
   an unsulfurated + an [L-cysteine desulfurase]-S-sulfanyl-L-cysteine ⇌ a sulfurated + an [L-cysteine desulfurase]-L-cysteine  (CCO-CYTOSOL)
   Genes: BP1799
   Note: BIOCYC: RXN-12587

103. RXN0-6366, EC 2.8.4.4
   a [ribosomal protein S12] L-aspartate89 + a sulfurated + 2 S-adenosyl-L-methionine + a reduced electron acceptor → a [ribosomal protein S12]-3-methylsulfanyl-L-aspartate89 + an unsulfurated + 5'-deoxyadenosine + S-adenosyl-L-homocysteine + L-methionine + an oxidized electron acceptor + 2 H+  (CCO-CYTOSOL)
   Genes: BP0545
   Note: BIOCYC: RXN0-6366

104. D-arginine dehydrogenase, EC 1.4.99.6
   D-arginine + an oxidized electron acceptor + H2O → a reduced electron acceptor + 5-guanidino-2-oxopentanoate + ammonium  (CCO-CYTOSOL)
   Genes: (BP1818) or (BP2210)
   Note: BIOCYC: RXN-7563

105. RXN-10851
   2 S-sulfanylglutathione + a reduced electron acceptor ⇌ bisorganyltrisulfane + hydrogen sulfide + an oxidized electron acceptor  (CCO-CYTOSOL)
   Note: BIOCYC: RXN-10851

106. RXN-6081
   (S)-2-acetolactate + an oxidized electron acceptor + H+ → diacetyl + a reduced electron acceptor + CO2  (CCO-CYTOSOL)
   Note: BIOCYC: RXN-6081

107. RXN-11663, EC 2.5.1.18
   (indole-3-yl)acetonitrile + glutathione + an oxidized electron acceptor ⇌ (glutathion-S-yl)(1H-indol-3-yl)acetonitrile + a reduced electron acceptor  (CCO-CYTOSOL)
   Genes: (BP1006) or (BP1238) or (BP3659) or (BP0075) or (BP0519) or (BP1270) or (BP1300) or (BP1664)
   Note: BIOCYC: RXN-11663

108. DPNH diaphorase, EC 1.6.99.3
   an oxidized electron acceptor + NADH + H+ ⇌ a reduced electron acceptor + NAD+  (CCO-CYTOSOL)
   Genes: BP3491
   Note: BIOCYC: NADH-DEHYDROGENASE-RXN

109. RXN-14480
   a sulfurated + N6-dimethylallyladenosine37 in tRNA + S-adenosyl-L-methionine + a reduced electron acceptor → 2-sulfanyl-N6-dimethylallyladenosine37 in tRNA + an unsulfurated + 5'-deoxyadenosine + L-methionine + an oxidized electron acceptor + H+  (CCO-CYTOSOL)
   Genes: (BP1041) or (BP2362)
   Note: BIOCYC: RXN-14480

110. (R)-2-hydroxy-acid:(acceptor) 2-oxidoreductase, EC 1.1.99.6
   (R)-lactate + an oxidized electron acceptor → a reduced electron acceptor + pyruvate  (CCO-CYTOSOL)
   Genes: BP3543
   Note: BIOCYC: D-2-HYDROXY-ACID-DEHYDROGENASE-RXN

111. RXN0-5063, EC 2.8.4.3
   a sulfurated + N6-dimethylallyladenosine37 in tRNA + 2 S-adenosyl-L-methionine + a reduced electron acceptor → 2-methylsulfanyl-N6-dimethylallyladenosine37 in tRNA + an unsulfurated + 5'-deoxyadenosine + S-adenosyl-L-homocysteine + L-methionine + an oxidized electron acceptor + 2 H+  (CCO-CYTOSOL)
   Genes: (BP2362) or (BP1041)
   Note: BIOCYC: RXN0-5063

112. IscS, EC 2.8.1.7
   an unsulfurated + L-cysteine → a sulfurated + L-alanine  (CCO-CYTOSOL)
   Genes: BP1799
   Note: BIOCYC: RXN-12588

113. RXN-14481
   2-sulfanyl-N6-dimethylallyladenosine37 in tRNA + S-adenosyl-L-methionine → 2-methylsulfanyl-N6-dimethylallyladenosine37 in tRNA + S-adenosyl-L-homocysteine + H+  (CCO-CYTOSOL)
   Genes: (BP1041) or (BP2362)
   Note: BIOCYC: RXN-14481

114. RXN-15348
   S-sulfanylglutathione + glutathione ⇌ hydrogen sulfide + glutathione disulfide  (CCO-CYTOSOL)
   Note: BIOCYC: RXN-15348

115. 2-Dehydro-3-deoxy-D-octonate-8-phosphate, EC 2.5.1.55
   D-arabinofuranose 5-phosphate + phosphoenolpyruvate + H2O ⇌ 3-deoxy-D-manno-octulosonate 8-phosphate + phosphate  (CCO-CYTOSOL)
   Genes: BP2388
   Note: BIOCYC: KDO-8PSYNTH-RXN

116. RXN0-3381-CR+6/NADH/OXYGEN-MOLECULE//CR+3/SUPER-OXIDE/NAD/PROTON.55.
   Cr6+ + oxygen + 2 NADH → Cr3+ + superoxide + 2 NAD+ + 2 H+  (CCO-CYTOSOL)
   Genes: BP1563
   Note: BIOCYC: RXN0-3381

117. RXN0-3381-CR+6/NADPH/OXYGEN-MOLECULE//CR+3/SUPER-OXIDE/NADP/PROTON.57.
   Cr6+ + oxygen + 2 NADPH → Cr3+ + superoxide + 2 NADP+ + 2 H+  (CCO-CYTOSOL)
   Genes: BP1563
   Note: BIOCYC: RXN0-3381

118. RXN-17824, EC 2.1.1.63
   an O4-methylthymine in DNA + a [protein]-L-cysteine ⇌ a thymine in DNA + a [protein]-S-methyl-L-cysteine  (CCO-CYTOSOL)
   Genes: (BP0339) or (BP0391)
   Note: BIOCYC: RXN-17824

119. 2.1.1.63-RXN
   an O6-methylguanine in DNA + a [protein]-L-cysteine → a guanine in DNA + a [protein]-S-methyl-L-cysteine  (CCO-CYTOSOL)
   Genes: (BP0339) or (BP0391)
   Note: BIOCYC: 2.1.1.63-RXN

120. aconitate hydratase, putative / citrate hydro-lyase/aconitase, putative, EC 4.2.1.3
   citrate ⇌ D-threo-isocitrate  (CCO-CYTOSOL)
   Genes: (BP2369) or (BP2021) or (BP2014)
   Note: BIOCYC: RXN-14047

121. Orotidine-5'-phosphate:pyrophosphate phosphoribosyltransferase, EC 2.4.2.10
   orotidine 5'-phosphate + diphosphate ⇌ 5-phospho-alpha-D-ribose 1-diphosphate + orotate  (CCO-CYTOSOL)
   Genes: BP0370
   Note: BIOCYC: OROPRIBTRANS-RXN

122. 1-(5'-Phosphoribosyl)-5-amino-4-imidazolecarboxamide:pyrophosphate, EC 2.4.2.7
   5-amino-4-imidazolecarboxyamide + 5-phospho-alpha-D-ribose 1-diphosphate → 5-amino-1-(5-phospho-D-ribosyl)imidazole-4-carboxamide + diphosphate  (CCO-CYTOSOL)
   Genes: BP0264
   Note: BIOCYC: RXN-14270

123. AMP:pyrophosphate phosphoribosyltransferase, EC 2.4.2.7
   adenine + 5-phospho-alpha-D-ribose 1-diphosphate → AMP + diphosphate  (CCO-CYTOSOL)
   Genes: BP0264
   Note: BIOCYC: ADENPRIBOSYLTRAN-RXN

124. RXN-15378, EC 1.3.5.1
   caldariellaquinone [CCO-CYTOSOL] + succinate [CCO-IN] → caldariellaquinol [CCO-CYTOSOL] + fumarate [CCO-IN]
   Genes: (BP2361) or (BP2363) or (BP2360)
   Note: BIOCYC: RXN-15378

125. 6-deoxy-5-ketofructose 1-phosphate synthase, EC 2.2.1.11
   methylglyoxal + beta-D-fructose 1,6-bisphosphate ⇌ D-glyceraldehyde 3-phosphate + 6-deoxy-5-ketofructose 1-phosphate  (CCO-CYTOSOL)
   Genes: BP1519
   Note: BIOCYC: RXN-10053

126. RXN-3443, EC 1.2.1.3
   D-glyceraldehyde 3-phosphate + NAD+ + H2O → 3-phospho-D-glycerate + NADH + 2 H+  (CCO-CYTOSOL)
   Genes: (BP0360) or (BP2157)
   Note: BIOCYC: RXN-3443

127. L-Serine hydro-lyase (adding indoleglycerol-phosphate), EC 4.2.1.20
   (1S,2R)-1-C-(indol-3-yl)glycerol 3-phosphate + L-serine ⇌ L-tryptophan + D-glyceraldehyde 3-phosphate + H2O  (CCO-CYTOSOL)
   Genes: (BP3590) or (BP3589)
   Note: BIOCYC: TRYPSYN-RXN

128. succinate dehydrogenase (ubiquinone-6), mitochondrial, EC 1.3.5.1
   ubiquinone-6 [CCO-CYTOSOL] + succinate [CCO-IN] → ubiquinol-6 [CCO-CYTOSOL] + fumarate [CCO-IN]
   Genes: (BP2361) or (BP2363) or (BP2360)
   Note: BIOCYC: SUCCINATE-DEHYDROGENASE-UBIQUINONE6-RXN

129. RXN-16427, EC 2.7.7.77
   MoO2-molybdopterin cofactor + ATP + H+ → adenylyl molybdenum cofactor + diphosphate  (CCO-CYTOSOL)
   Genes: BP1466
   Note: BIOCYC: RXN-16427

130. 3.6.1.41-RXN
   bis(5'-adenosyl) tetraphosphate + H2O ⇌ 2 ADP + 2 H+  (CCO-CYTOSOL)
   Genes: BP0324
   Note: BIOCYC: 3.6.1.41-RXN

131. tartrate dehydrogenase, EC 1.1.1.93
   L-tartrate + NAD+ ⇌ 2-hydroxy-3-oxosuccinate + NADH + H+  (CCO-CYTOSOL)
   Genes: BP2291
   Note: BIOCYC: TARTRATE-DEHYDROGENASE-RXN

132. meso-Tartaric acid:NAD+ oxidoreductase, EC 1.1.1.93
   meso-tartrate + NAD+ ⇌ 2-hydroxy-3-oxosuccinate + NADH + H+  (CCO-CYTOSOL)
   Genes: BP2291
   Note: BIOCYC: RXN-8643

133. 2-Methyl-4-amino-5-hydroxymethylpyrimidine-diphosphate:4-methyl-5-, EC 2.5.1.3
   4-methyl-5-(2-phosphooxyethyl)thiazole + 4-amino-2-methyl-5-(diphosphomethyl)pyrimidine + H+ → thiamine phosphate + diphosphate  (CCO-CYTOSOL)
   Genes: BP0316
   Note: BIOCYC: THI-P-SYN-RXN

134. NADPH2:quinone reductase, EC 1.6.5.5
   2 a quinone + NADPH + H+ → 2 a semiquinone + NADP+  (CCO-CYTOSOL)
   Genes: BP2283
   Note: BIOCYC: QOR-RXN

135. (S)-4-Hydroxymandelate racemase, EC 5.1.2.2
   (S)-4-hydroxymandelate ⇌ (R)-4-hydroxymandelate  (CCO-CYTOSOL)
   Genes: BP1359
   Note: BIOCYC: HYDROXY-MANDELATE-RACEMASE-RXN

136. R621-RXN-NITRIC-OXIDE/NADH/OXYGEN-MOLECULE//NITRATE/NAD/PROTON.54., EC 1.14.12.17
   2 nitric oxide + 2 oxygen + NADH → 2 nitrate + NAD+ + H+  (CCO-CYTOSOL)
   Genes: BP2212
   Note: BIOCYC: R621-RXN

137. R621-RXN-NITRIC-OXIDE/NADPH/OXYGEN-MOLECULE//NITRATE/NADP/PROTON.56., EC 1.14.12.17
   2 nitric oxide + 2 oxygen + NADPH → 2 nitrate + NADP+ + H+  (CCO-CYTOSOL)
   Genes: BP2212
   Note: BIOCYC: R621-RXN

138. mandelate racemase, EC 5.1.2.2
   (S)-mandelate ⇌ (R)-mandelate  (CCO-CYTOSOL)
   Genes: BP1359
   Note: BIOCYC: MANDELATE-RACEMASE-RXN

139. RXN-17127, EC 6.3.1.20
   (R)-lipoate + a [lipoyl-carrier protein]-L-lysine + ATP → a [lipoyl-carrier protein]-N6-lipoyl-L-lysine + AMP + H+ + diphosphate  (CCO-CYTOSOL)
   Genes: BP1297
   Note: BIOCYC: RXN-17127

140. lipoate--GcvH protein ligase, EC 6.3.1.20
   (R)-lipoate + [glycine cleavage system lipoyl-carrier protein]-L-lysine + ATP → a [glycine-cleavage complex H protein] N6-lipoyl-L-lysine + AMP + H+ + diphosphate  (CCO-CYTOSOL)
   Genes: BP1297
   Note: BIOCYC: RXN0-1141

141. Inosine 5'-monophosphate phosphohydrolase, EC 3.1.3.5, 3.1.3.99
   IMP + H2O → inosine + phosphate  (CCO-CYTOSOL)
   Genes: (BP0294) or (BP1719)
   Note: BIOCYC: RXN-7607

142. Adenosine 5'-monophosphate phosphohydrolase, EC 3.1.3.5
   AMP + H2O → adenosine + phosphate  (CCO-CYTOSOL)
   Genes: (BP0294) or (BP1719)
   Note: BIOCYC: AMP-DEPHOSPHORYLATION-RXN

143. ATP:nucleoside-diphosphate phosphatransferase, EC 2.7.4.6
   IDP + ATP ⇌ ITP + ADP  (CCO-CYTOSOL)
   Genes: BP2202
   Note: BIOCYC: RXN-14120

144. (S)-lactaldehyde:NAD+ oxidoreductase, EC 1.2.1.22
   (S)-lactaldehyde + NAD+ + H2O ⇌ (S)-lactate + NADH + 2 H+  (CCO-CYTOSOL)
   Genes: (BP2157) or (BP0360)
   Note: BIOCYC: LACTALDDEHYDROG-RXN

145. Nicotinate D-ribonucleotide phosphohydrolase, EC 3.1.3.5
   beta-nicotinate D-ribonucleotide + H2O → beta-D-ribosylnicotinate + phosphate  (CCO-CYTOSOL)
   Genes: (BP1719) or (BP0294)
   Note: BIOCYC: RXN-14227

146. Guanosine 5'-monophosphate phosphohydrolase, EC 3.1.3.5
   GMP + H2O → guanosine + phosphate  (CCO-CYTOSOL)
   Genes: (BP0294) or (BP1719)
   Note: BIOCYC: RXN-7609

147. RXN-16129, EC 1.1.1.330
   (9Z,12Z,15Z,18Z,21Z)-3-oxotetracosapentaenoyl-CoA + NADPH + H+ → (3R,9Z,12Z,15Z,18Z,21Z)-3-hydroxytetracosapentaenoyl-CoA + NADP+  (CCO-CYTOSOL)
   Genes: (BP0772) or (BP1150)
   Note: BIOCYC: RXN-16129